Taurine and hypotaurine metabolism in Escherichia coli DEC4E
Subsystem of AGORA2 Escherichia coli DEC4E, a genome-scale metabolic model of Escherichia coli DEC4E, version 2.01. It holds 3 reactions and 6 genes.

1. 3-Sulfoalanine Carboxy-Lyase, EC 4.1.1.15, 4.1.1.29
   L-cysteate(1-) + H+ -> CO2 + Taurine  (cytosol)
   Genes: WP_000978640.1 or WP_001295380.1

2. L-arginine:taurine amidinotransferase
   L-arginine + Taurine <-> Ornithine + Taurocyamine  (cytosol)
   Genes: BC73_RS02630 or BC73_RS00675 or BC73_RS19670

3. Hypotaurine:NAD+ Oxidoreductase
   H2O + Hypotaurine + NAD+ <-> H+ + NADH + Taurine  (cytosol)
   Genes: WP_000160811.1